One subsystem of blankName (saracardoso/Metabolic_Models), a genome-scale metabolic model of Homo sapiens: 10 reactions and 8 genes.

1. MAR01573, EC 2.3.3.10
   acetoacetyl-CoA + acetyl-CoA + H2O => CoA + H+ + HMG-CoA  (mitochondria)
   Genes: HMGCS2
   Evidence: PMID 11479731, 11087424, 11108725, 1358203, 7893153 Closed in the default model.

2. MAR06901, EC 2.5.1.91
   farnesyl-PP + 7 isopentenyl-pPP => all-trans-decaprenyl-diphosphate + 7 PPi  (cytosol)
   Genes: PDSS1 or PDSS2

3. MAR06903, EC 2.5.1.39
   4-hydroxybenzoate + all-trans-decaprenyl-diphosphate => 3-decaprenyl-4-hydroxybenzoate + PPi  (mitochondria)
   Genes: COQ2

4. MAR06904, EC 1.14.13.-
   3-decaprenyl-4-hydroxybenzoate + H+ + NADPH + O2 => 3,4-dihydroxy-5-all-trans-decaprenylbenzoate + H2O + NADP+  (mitochondria)
   Genes: COQ6

5. MAR06905, EC 2.1.1.114
   3,4-dihydroxy-5-all-trans-decaprenylbenzoate + SAM => 3-methoxy-4-hydroxy-5-all-trans-decaprenylbenzoate + H+ + SAH  (mitochondria)
   Genes: COQ3

6. MAR06906, EC 4.1.1.-
   3-methoxy-4-hydroxy-5-all-trans-decaprenylbenzoate + H+ => 2-methoxy-6-(all-trans-decaprenyl)phenol + CO2  (mitochondria)

7. MAR06907, EC 1.14.13.-
   2-methoxy-6-(all-trans-decaprenyl)phenol + H+ + NADPH + O2 => 2-methoxy-6-all trans-decaprenyl-2-methoxy-1,4-benzoquinol + H2O + NADP+  (mitochondria)
   Genes: COQ6

8. MAR06908, EC 2.1.1.201
   2-methoxy-6-all trans-decaprenyl-2-methoxy-1,4-benzoquinol + SAM => 6-methoxy-3-methyl-2-all-trans-decaprenyl-1,4-benzoquinol + H+ + SAH  (mitochondria)
   Genes: COQ5

9. MAR06909, EC 1.14.-.-
   6-methoxy-3-methyl-2-all-trans-decaprenyl-1,4-benzoquinol + H+ + NADPH + O2 => 3-demethylubiquinol-10 + H2O + NADP+  (mitochondria)
   Genes: COQ7

10. MAR06910, EC 2.1.1.64
   3-demethylubiquinol-10 + SAM => H+ + SAH + ubiquinol  (mitochondria)
   Genes: COQ3

Subsystem: Terpenoid backbone biosynthesis